SRR9206141.asm1 (Gibbons-Lab/2021_microbiome_course_data): Glyoxylate and dicarboxylate metabolism
Organism: an organism or community that the file does not name
4 reactions and 6 genes.
The model file names no subsystems; reactions are grouped by the subsystem or pathway that their identifiers have in BiGG, VMH, KEGG or MetaCyc, so a group may be only a fragment of its pathway.

- 4 Hydroxy 2 oxoglutarate <-> Glyoxylate + Pyruvate in the cytosol. 2-dehydro-3-deoxy-phosphogluconate aldolase (EC 4.1.3.16, 4.1.3.42), encoded by k141_65_188.
- Glyoxylate + H2O + NAD+ -> 2 H+ + NADH + Oxalate in the cytosol. Glyoxylate oxidase, encoded by k141_36_36 or k141_57_13.
- Glycolate + O2 -> Glyoxylate + Hydrogen peroxide in the cytosol. Glycolate oxidase (EC 1.1.3.15), no gene assigned.
- (R)-3-Hydroxybutyryl-CoA <-> Crotonoyl-CoA + H2O in the cytosol. (3R)-3-Hydroxybutanoyl-CoA hydro-lyase (EC 4.2.1.55), encoded by k141_144_58 or k141_58_12 or k141_95_72.